One subsystem of AGORA2 Ruminococcaceae nov ERR2230059, a genome-scale metabolic model of Ruminococcaceae nov ERR2230059, version 2.01: 7 reactions and 8 genes.

reaction | equation | compartment | EC | gene rule | PMID
aconitase (half-reaction A, Citrate hydro-lyase) | Citrate <=> cis-Aconitate + H2O | cytosol | 4.2.1.3 | unknown gene and ERR2230059.contigs.RAST.CDS.1715 | -
aconitase (half-reaction B, Isocitrate hydro-lyase) | cis-Aconitate + H2O <=> Isocitrate | cytosol | 4.2.1.3 | ERR2230059.contigs.RAST.CDS.1715 and unknown gene | -
fumarate reductase | Fumarate + Menaquinol 8 => Menaquinone 8 + Succinate | cytosol | 1.3.99.1 | - | -
fumarate reductase | 2-Demethylmenaquinol 8 + Fumarate => 2-Demethylmenaquinone 8 + Succinate | cytosol | 1.3.99.1 | - | -
Fumarase | Fumarate + H2O <=> L-malate | cytosol | 4.2.1.2 | ERR2230059.contigs.RAST.CDS.781 | -
Oxaloacetate synthase, reversible | Citrate + CoA + H+ <=> Acetyl-CoA + H2O + Oxaloacetate | cytosol | 2.3.3.1, 2.3.3.3, 4.1.3.7 | ERR2230059.contigs.RAST.CDS.2039 or ERR2230059.contigs.RAST.CDS.1432 | -
2-oxoglutarate synthase (rev) | CO2 + Reduced ferredoxin + Succinyl-CoA <=> 2-Oxoglutarate + CoA + Oxidized ferredoxin + H+ | cytosol | 1.2.7.3 | ERR2230059.contigs.RAST.CDS.236 or ERR2230059.contigs.RAST.CDS.234 or ERR2230059.contigs.RAST.CDS.235 or ERR2230059.contigs.RAST.CDS.237 | -

Genes: ERR2230059.contigs.RAST.CDS.1715, ERR2230059.contigs.RAST.CDS.781, ERR2230059.contigs.RAST.CDS.2039, ERR2230059.contigs.RAST.CDS.1432, ERR2230059.contigs.RAST.CDS.236, ERR2230059.contigs.RAST.CDS.234, ERR2230059.contigs.RAST.CDS.235, ERR2230059.contigs.RAST.CDS.237

Subsystem: Citric acid cycle